Path2Models BMID000000141855: Retinol metabolism
Organism: Streptococcus thermophilus (strain ATCC BAA-250 / LMG 18311)
2 reactions and 2 genes.
The model assigns no subsystems; reactions are grouped by the KEGG pathway of their KEGG reaction, so a group may be only a fragment of its pathway. Arrows are two-way because the pipeline did not curate directions.

reaction | equation | compartment | EC | gene rule | PMID
MNXR4592_i: retinol:NAD+ oxidoreductase | H(+) + NADH(2-) + retinal ⇌ all-trans-retinol + NAD(+) | intracellular | 1.1.1.1, 1.1.1.105 | stu0882 or stu0936 | -
MNXR4593_i: retinol: NADP+ oxidoreductase | H(+) + retinal + NADPH ⇌ all-trans-retinol + NADP(+) | intracellular | 1.1.1.-, 1.1.1.105, 1.1.1.300 | stu0882 or stu0936 | -